Fatty acid metabolism in Acinetobacter baumannii strain 470.3358
Subsystem of iCN718 strain model 470.3358, a genome-scale metabolic model of Acinetobacter baumannii strain 470.3358. It holds 9 reactions and 15 genes.

1. TAM2
   Dodecanoyl-ACP + FADH2 + O2 <=> Acyl carrier protein + Beta hydroxy dodecanoic acid + FAD  (cytosol)
   Genes: ABAYE2014

2. TAM1
   Dodecanoyl-ACP + O2 + Rubredoxin reduced <=> Acyl carrier protein + Beta hydroxy dodecanoic acid + Rubredoxin oxidized  (cytosol)
   Genes: ABAYE2014

3. TAM3
   O2 + Rubredoxin reduced + Tetradecanoyl-ACP <=> Acyl carrier protein + Beta hydroxy tetradecanoic acid + Rubredoxin oxidized  (cytosol)
   Genes: ABAYE2014

4. TAM4
   FADH2 + O2 + Tetradecanoyl-ACP <=> Acyl carrier protein + Beta hydroxy tetradecanoic acid + FAD  (cytosol)
   Genes: ABAYE2014

5. Rubredoxin oxidoreductase
   NADH + 2 Rubredoxin oxidized <=> H+ + NAD+ + 2 Rubredoxin reduced  (cytosol)
   Genes: (ABAYE1067 or ABAYE2799) or ABAYE2843

6. TAM5
   Alkane + O2 + Rubredoxin reduced <=> Primary alcohol + Rubredoxin oxidized  (cytosol)
   Genes: ABAYE2014

7. ALCDHYD
   NAD+ + Primary alcohol <=> Aldehyde + NADH  (cytosol)
   Genes: ABAYE0763 or ABAYE1463 or ABAYE1522 or ABAYE1861 or p2ABAYE0004 or p3ABAYE0020 or p3ABAYE0024

8. ALDDHYD
   Aldehyde + NAD+ <=> 0.041 Beta hydroxy dodecanoic acid + 0.015 Decanoic acid + 0.048 Dodecanoic acid + 0.017 Heptadecanoic acid + 0.016 Heptadecenoic acid + 0.281 Hexadecanoic acid + 0.192 Hexadecenoic acid + NADH + 0.008 Octadecanoic acid + 0.375 Octadecenoic acid + 0.003 Pentadecanoic acid + 0.003 Tetradecanoic acid  (cytosol)
   Genes: ABAYE1028 or ABAYE1460 or ABAYE2333 or ABAYE2837

9. FDR
   NADPH + Rubredoxin oxidized <=> H+ + NADP+ + Rubredoxin reduced  (cytosol)
   Genes: ABAYE2843